Cardiolipin Biosynthesis CL(i-12:0/14:0/i-16:0/24:0) (SMP0676033)

Organism: Rattus norvegicus
Category: Metabolite Pathway / Metabolic
Propagated by homology from SMP0231178

Summary
Cardiolipin (CL) is an important component of the inner mitochondrial membrane where it constitutes about 20% of the total lipid composition. It is essential for the optimal function of numerous enzymes that are involved in mitochondrial energy metabolism (Wikipedia). Cardiolipin biosynthesis occurs mainly in the mitochondria, but there also exists an alternative synthesis route for CDP-diacylglycerol that takes place in the endoplasmic reticulum. This second route may supplement this pathway. All membrane-localized enzymes are coloured dark green in the image. First, dihydroxyacetone phosphate (or glycerone phosphate) from glycolysis is used by the cytosolic enzyme glycerol-3-phosphate dehydrogenase [NAD(+)] to synthesize sn-glycerol 3-phosphate. Second, the mitochondrial outer membrane enzyme glycerol-3-phosphate acyltransferase esterifies an acyl-group to the sn-1 position of sn-glycerol 3-phosphate to form 1-acyl-sn-glycerol 3-phosphate (lysophosphatidic acid or LPA). Third, the enzyme 1-acyl-sn-glycerol-3-phosphate acyltransferase converts LPA into phosphatidic acid (PA or 1,2-diacyl-sn-glycerol 3-phosphate) by esterifying an acyl-group to the sn-2 position of the glycerol backbone. PA is then transferred to the inner mitochondrial membrane to continue cardiolipin synthesis. Fourth, magnesium-dependent phosphatidate cytidylyltransferase catalyzes the conversion of PA into CDP-diacylglycerol. Fifth, CDP-diacylglycerol--glycerol-3-phosphate 3-phosphatidyltransferase synthesizes phosphatidylglycerophosphate (PGP). Sixth, phosphatidylglycerophosphatase and protein-tyrosine phosphatase dephosphorylates PGP to form phosphatidylglycerol (PG). Last, cardiolipin synthase catalyzes the synthesis of cardiolipin by transferring a phosphatidyl group from a second CDP-diacylglycerol to PG. It requires a divalent metal cation cofactor.

References
PMID 15057822, PMID 22673903, PMID 15489334, PMID 15632090